blankName (saracardoso/Metabolic_Models): Amino sugar and nucleotide sugar metabolism
Organism: Homo sapiens
32 reactions and 31 genes.

- 2 chitin-component + H2O → chitobiose in the extracellular. MAR03986, encoded by CHIT1 or CHIA. PMID 17267599. Closed in the default model.
- chitobiose + H2O → 2 N-acetylglucosamine in the lysosome. MAR03988 (EC 3.2.1.52), encoded by HEXB or HEXD or HEXA. PMID 10481922, 2423070, 6219664, 758959.
- H+ + UDP-glucuronate → CO2 + UDP-xylose in the endoplasmic reticulum. MAR04124 (EC 4.1.1.35), encoded by UXS1. PMID 11877387.
- ATP + glucosamine → ADP + glucosamine-6-phosphate + H+ in the cytosol. MAR04494 (EC 2.7.1.1), encoded by GCK or HKDC1 or HK1 or HK2 or HK3. PMID 16906315, 7061426, 7150652, 8717435. Closed in the default model.
- glucosamine-6-phosphate + H2O → fructose-6-phosphate + H+ + NH3 in the cytosol. MAR04299 (EC 3.5.99.6), encoded by GNPDA1 or GNPDA2. PMID 10481053, 12965206, 14484386, 7577655.
- fructose-6-phosphate + glutamine → glucosamine-6-phosphate + glutamate in the cytosol. MAR04300 (EC 2.6.1.16), encoded by GFPT2 or GFPT1. PMID 10806197, 1247594. Closed in the default model.
- acetyl-CoA + glucosamine-6-phosphate → CoA + H+ + N-acetylglucosamine-6-phosphate in the cytosol. MAR04628 (EC 2.3.1.4), encoded by GNPNAT1. PMID 10777580, 13428743, 2390284.
- H2O + N-acetylglucosamine-6-phosphate → acetate + glucosamine-6-phosphate in the cytosol. MAR04629 (EC 3.5.1.25), encoded by AMDHD2 or CEMP1.
- N-acetylglucosamine-6-phosphate → N-acetylglucosamine-1-phosphate in the cytosol. MAR04631 (EC 5.4.2.3), encoded by PGM3. PMID 11004509, 1149741.
- H+ + N-acetylglucosamine-1-phosphate + UTP → PPi + UDP-N-acetylglucosamine in the cytosol. MAR04158 (EC 2.7.7.23), encoded by UAP1 or UAP1L1. PMID 6303311.
- H2O + UDP-N-acetylglucosamine → H+ + N-acetyl-D-mannosamine + UDP in the cytosol. MAR04526 (EC 5.1.3.14), encoded by GNE. PMID 10431835, 15748884, 3740419, 4337336, 5063602, 5417402, 9305887, 9305888.
- N-acetyl-D-mannosamine ⇌ N-acetylglucosamine in the cytosol. MAR04527 (EC 5.1.3.8), encoded by RENBP. PMID 10502668, 11098137, 3977862, 3995085, 6303311, 9990133.
- ATP + N-acetylglucosamine → ADP + H+ + N-acetylglucosamine-6-phosphate in the cytosol. MAR04524 (EC 2.7.1.59), encoded by NAGK. PMID 10824116, 9523722.
- ATP + N-acetyl-D-mannosamine → ADP + H+ + N-acetylmannosamine-6-phosphate in the cytosol. MAR04528 (EC 2.7.1.60), encoded by GNE. PMID 10431835, 6303311.
- H2O + N-acetylmannosamine-6-phosphate + PEP → N-acetylneuraminate-9-phosphate + Pi in the cytosol. MAR04529 (EC 2.5.1.56, 2.5.1.57), encoded by NANS. PMID 10749855, 11886839, 3977862, 6093772.
- H2O + N-acetylneuraminate-9-phosphate → N-acetylneuraminate + Pi in the cytosol. MAR04530 (EC 3.1.3.29), encoded by NANP. PMID 16237198, 6093772, 6651781.
- H+ + N-acetylneuraminate + NADH + O2 → H2O + NAD+ + neungc in the cytosol. MAR04531 (EC 1.14.18.2), no gene assigned. PMID 11522391, 12192086.
- CMP-neuNGc + PPi ⇌ CTP + neungc in the cytosol. MAR04532 (EC 2.7.7.43), encoded by CMAS. PMID 1577759, 422125, 4288894, 4803836, 9689047.
- CTP + N-acetylneuraminate → CMP-N-acetylneuraminate + PPi in the cytosol. MAR08377 (EC 2.7.7.43), encoded by CMAS.
- N-acetyl-D-mannosamine + pyruvate ⇌ N-acetylneuraminate in the cytosol. MAR08373, encoded by NPL.
- H2O + UDP-N-acetylglucosamine → H+ + N-acetyl-D-mannosamine + UDP in the endoplasmic reticulum. MAR04525 (EC 5.1.3.14), encoded by GNE. PMID 10431835, 15748884, 3740419, 4337336, 5063602, 5417402, 9305887, 9305888.
- CMP-neuNGc + H2O + NAD+ → CMP-N-acetylneuraminate + H+ + NADH + O2 in the cytosol. MAR04533 (EC 1.14.18.2), no gene assigned. PMID 11211935, 2249689, 8112313. Closed in the default model.
- CMP-neuNGc + H2O + NADP+ → CMP-N-acetylneuraminate + H+ + NADPH + O2 in the cytosol. MAR04534 (EC 1.14.18.2), no gene assigned. PMID 10052592, 1964451, 2249689.
- CMP-N-acetylneuraminate + PPi ⇌ CTP + N-acetylneuraminate in the nucleus. MAR04536 (EC 2.7.7.43), encoded by CMAS. PMID 6084482, 9689047.
- ATP + N-acetylgalactosamine → ADP + H+ + N-acetylgalactosamine-1-phosphate in the cytosol. MAR08366, no gene assigned.
- H+ + N-acetylgalactosamine-1-phosphate + UTP → PPi + UDP-N-acetyl-D-galactosamine in the cytosol. MAR08368, no gene assigned.
- UDP-N-acetyl-D-galactosamine → UDP-N-acetylglucosamine in the cytosol. MAR04159 (EC 5.1.3.7), encoded by GALE. PMID 11841944, 2820646, 656081. Closed in the default model.
- ITP + N-acetylgalactosamine → H+ + IDP + N-acetylgalactosamine-1-phosphate in the cytosol. MAR08367, no gene assigned. Closed in the default model.
- H2O + mannose-6-phosphate + PEP → 3-deoxy-D-glycero-D-galacto-2-nonulosonic acid-9-phosphate + Pi in the cytosol. MAR08371, encoded by NANS.
- 3-deoxy-D-glycero-D-galacto-2-nonulosonic acid-9-phosphate + H2O → 3-deoxy-D-glycero-D-galacto-2-nonulosonic acid + Pi in the cytosol. MAR08372, no gene assigned.
- chitin-component + H2O → N-acetylglucosamine in the cytosol. MAR08375 (EC 3.2.1.14), encoded by MANSC1 or CHI3L1 or CHIT1 or CHIA. Closed in the default model.
- chitin-component + H2O → N-acetylglucosamine in the extracellular. MAR08376 (EC 3.2.1.14), encoded by CHIA. Closed in the default model.

Genes: CHIT1, CHIA, HEXB, HEXD, HEXA, UXS1, UAP1, UAP1L1, GALE, GNPDA1, GNPDA2, GFPT2, GFPT1, GCK, HKDC1, HK1, HK2, HK3, NAGK, GNE, RENBP, NANS, NANP, CMAS, GNPNAT1, AMDHD2, CEMP1, PGM3, NPL, MANSC1, CHI3L1